One subsystem of AGORA2 Staphylococcus aureus M0270, a genome-scale metabolic model of Staphylococcus aureus M0270, version 2.01: 124 reactions and 11 genes.

1. 2-methylpropionyl-ACPmalonyl-[acyl-carrier-protein] C-acyltransferase (decarboxylating), EC 2.3.1.41
   2-methylpropionyl-ACP,isobutyryl-ACP + H+ + Malonyl-[acyl-carrier protein] => 4-methyl-3-oxo-pentanoyl-ACP + acyl carrier protein + CO2  (cytosol)
   Genes: B957_RS12210 and B957_RS12215
   MetaNetX MNXR47568

2. 4-methyl-3-oxo-pentanoyl-ACPNADP+ oxidoreductase, EC 1.1.1.100
   4-methyl-3-oxo-pentanoyl-ACP + H+ + NADPH <=> 4-methyl-3-hydroxy-pentanoyl-ACP + NADP+  (cytosol)
   Genes: B957_RS13490
   MetaNetX MNXR27684

3. 3-methylbutanoyl-ACPmalonyl-[acyl-carrier-protein] C-acyltransferase (decarboxylating), EC 2.3.1.41
   3-methylbutanoyl-ACP,isovaleryl-ACP + H+ + Malonyl-[acyl-carrier protein] => 5-methyl-3-oxo-hexanoyl-ACP + acyl carrier protein + CO2  (cytosol)
   Genes: B957_RS12215 and B957_RS12210
   MetaNetX MNXR47561

4. 5-methyl-3-oxo-hexanoyl-ACPNADP+ oxidoreductase, EC 1.1.1.100
   5-methyl-3-oxo-hexanoyl-ACP + H+ + NADPH <=> 5-methyl-3-hydroxy-hexanoyl-ACP + NADP+  (cytosol)
   Genes: B957_RS13490
   MetaNetX MNXR27659

5. 5-methyl-3-hydroxy-hexanoyl-ACP hydro-lyase, EC 4.2.1.59
   5-methyl-3-hydroxy-hexanoyl-ACP => 5-methyl-trans-hex-2-enoyl-ACP + H2O  (cytosol)
   MetaNetX MNXR27660

6. 5-methyl-trans-hex-2-enoyl-ACPNAD+ oxidoreductase (A-specific), EC 1.3.1.9
   5-methyl-trans-hex-2-enoyl-ACP + H+ + NADH => 5-methyl-hexanoyl-ACP + NAD+  (cytosol)
   Genes: B957_RS12345
   MetaNetX MNXR27713

7. 5-methyl-hexanoyl-ACPmalonyl-[acyl-carrier-protein] C-acyltransferase (decarboxylating), EC 2.3.1.41
   5-methyl-hexanoyl-ACP + H+ + Malonyl-[acyl-carrier protein] => 7-methyl-3-oxo-octanoyl-ACP + acyl carrier protein + CO2  (cytosol)
   Genes: B957_RS12210 and B957_RS12215
   MetaNetX MNXR47562

8. 7-methyl-3-oxo-octanoyl-ACPNADP+ oxidoreductase, EC 1.1.1.100
   7-methyl-3-oxo-octanoyl-ACP + H+ + NADPH <=> 7-methyl-3-hydroxy-octanoyl-ACP + NADP+  (cytosol)
   Genes: B957_RS13490
   MetaNetX MNXR27663

9. 7-methyl-3-hydroxy-octanoyl-ACP hydro-lyase, EC 4.2.1.59
   7-methyl-3-hydroxy-octanoyl-ACP => 7-methyl-trans-oct-2-enoyl-ACP + H2O  (cytosol)
   MetaNetX MNXR27664

10. 7-methyl-trans-oct-2-enoyl-ACPNAD+ oxidoreductase (A-specific), EC 1.3.1.9
   7-methyl-trans-oct-2-enoyl-ACP + H+ + NADH => 7-methyl-octanoyl-ACP + NAD+  (cytosol)
   Genes: B957_RS12345
   MetaNetX MNXR27714

11. 7-methyl-octanoyl-ACPmalonyl-[acyl-carrier-protein] C-acyltransferase (decarboxylating), EC 2.3.1.41
   7-methyl-octanoyl-ACP + H+ + Malonyl-[acyl-carrier protein] => 9-methyl-3-oxo-decanoyl-ACP + acyl carrier protein + CO2  (cytosol)
   Genes: B957_RS12210 and B957_RS12215
   MetaNetX MNXR47563

12. 9-methyl-3-oxo-decanoyl-ACPNADP+ oxidoreductase, EC 1.1.1.100
   9-methyl-3-oxo-decanoyl-ACP + H+ + NADPH <=> 9-methyl-3-hydroxy-decanoyl-ACP + NADP+  (cytosol)
   Genes: B957_RS13490
   MetaNetX MNXR27667

13. 9-methyl-3-hydroxy-decanoyl-ACP hydro-lyase, EC 4.2.1.59
   9-methyl-3-hydroxy-decanoyl-ACP => 9-methyl-trans-dec-2-enoyl-ACP + H2O  (cytosol)
   MetaNetX MNXR27668

14. 9-methyl-trans-dec-2-enoyl-ACPNAD+ oxidoreductase (A-specific), EC 1.3.1.9
   9-methyl-trans-dec-2-enoyl-ACP + H+ + NADH => 9-methyl-decanoyl-ACP + NAD+  (cytosol)
   Genes: B957_RS12345
   MetaNetX MNXR27715

15. 9-methyl-decanoyl-ACPmalonyl-[acyl-carrier-protein] C-acyltransferase (decarboxylating), EC 2.3.1.41
   9-methyl-decanoyl-ACP + H+ + Malonyl-[acyl-carrier protein] => 11-methyl-3-oxo-dodecanoyl-ACP + acyl carrier protein + CO2  (cytosol)
   Genes: B957_RS12210 and B957_RS12215
   MetaNetX MNXR47564

16. 11-methyl-3-oxo-dodecanoyl-ACPNADP+ oxidoreductase, EC 1.1.1.100
   11-methyl-3-oxo-dodecanoyl-ACP + H+ + NADPH <=> 11-methyl-3-hydroxy-dodecanoyl-ACP + NADP+  (cytosol)
   Genes: B957_RS13490
   MetaNetX MNXR27671

17. 11-methyl-3-hydroxy-dodecanoyl-ACP hydro-lyase, EC 4.2.1.59
   11-methyl-3-hydroxy-dodecanoyl-ACP => 11-methyl-trans-dodec-2-enoyl-ACP + H2O  (cytosol)
   MetaNetX MNXR27672

18. 11-methyl-trans-dodec-2-enoyl-ACPNAD+ oxidoreductase (A-specific), EC 1.3.1.9
   11-methyl-trans-dodec-2-enoyl-ACP + H+ + NADH => 11-methyl-dodecanoyl-ACP + NAD+  (cytosol)
   Genes: B957_RS12345
   MetaNetX MNXR27716

19. 11-methyl-dodecanoyl-ACPmalonyl-[acyl-carrier-protein] C-acyltransferase (decarboxylating), EC 2.3.1.41
   11-methyl-dodecanoyl-ACP + H+ + Malonyl-[acyl-carrier protein] => 13-methyl-3-oxo-tetra-decanoyl-ACP + acyl carrier protein + CO2  (cytosol)
   Genes: B957_RS12215 and B957_RS12210
   MetaNetX MNXR47565

20. 13-methyl-3-oxo-tetra-decanoyl-ACPNADP+ oxidoreductase, EC 1.1.1.100
   13-methyl-3-oxo-tetra-decanoyl-ACP + H+ + NADPH <=> 13-methyl-3-hydroxy-tetra-decanoyl-ACP + NADP+  (cytosol)
   Genes: B957_RS13490
   MetaNetX MNXR27675

21. 13-methyl-3-hydroxy-tetra-decanoyl-ACP hydro-lyase, EC 4.2.1.59
   13-methyl-3-hydroxy-tetra-decanoyl-ACP => 13-methyl-trans-tetra-dec-2-enoyl-ACP + H2O  (cytosol)
   MetaNetX MNXR27676

22. 13-methyl-trans-tetra-dec-2-enoyl-ACPNAD+ oxidoreductase (A-specific), EC 1.3.1.9
   13-methyl-trans-tetra-dec-2-enoyl-ACP + H+ + NADH => 13-methyl-tetra-decanoyl-ACP + NAD+  (cytosol)
   Genes: B957_RS12345
   MetaNetX MNXR27717

23. 13-methyl-tetra-decanoyl-ACPmalonyl-[acyl-carrier-protein] C-acyltransferase (decarboxylating), EC 2.3.1.41
   13-methyl-tetra-decanoyl-ACP + H+ + Malonyl-[acyl-carrier protein] => 15-methyl-3-oxo-hexa-decanoyl-ACP + acyl carrier protein + CO2  (cytosol)
   Genes: B957_RS12210 and B957_RS12215
   MetaNetX MNXR47566

24. 15-methyl-3-oxo-hexa-decanoyl-ACPNADP+ oxidoreductase, EC 1.1.1.100
   15-methyl-3-oxo-hexa-decanoyl-ACP + H+ + NADPH <=> 15-methyl-3-hydroxy-hexa-decanoyl-ACP + NADP+  (cytosol)
   Genes: B957_RS13490
   MetaNetX MNXR27679

25. 15-methyl-3-hydroxy-hexa-decanoyl-ACP hydro-lyase, EC 4.2.1.59
   15-methyl-3-hydroxy-hexa-decanoyl-ACP => 15-methyl-trans-hexa-dec-2-enoyl-ACP + H2O  (cytosol)
   MetaNetX MNXR27680

26. 15-methyl-trans-hexa-dec-2-enoyl-ACPNAD+ oxidoreductase (A-specific), EC 1.3.1.9
   15-methyl-trans-hexa-dec-2-enoyl-ACP + H+ + NADH => 15-methyl-hexa-decanoyl-ACP + NAD+  (cytosol)
   Genes: B957_RS12345
   MetaNetX MNXR27718

27. 4-methyl-3-oxo-hexanoyl-ACPmalonyl-[acyl-carrier-protein] C-acyltransferase (decarboxylating), EC 2.3.1.41
   2-methylbutanoyl-ACP,2-methylbutyryl-ACP + H+ + Malonyl-[acyl-carrier protein] => 4-methyl-3-oxo-hexanoyl-ACP + acyl carrier protein + CO2  (cytosol)
   Genes: B957_RS12215 and B957_RS12210
   MetaNetX MNXR47554

28. 4-methyl-3-oxo-hexanoyl-ACPNADP+ oxidoreductase, EC 1.1.1.100
   4-methyl-3-oxo-hexanoyl-ACP + H+ + NADPH <=> 4-methyl-3-hydroxy-hexanoyl-ACP + NADP+  (cytosol)
   Genes: B957_RS13490
   MetaNetX MNXR27634

29. 4-methyl-3-hydroxy-hexanoyl-ACP hydro-lyase, EC 4.2.1.59
   4-methyl-3-hydroxy-hexanoyl-ACP => 4-methyl-trans-hex-2-enoyl-ACP + H2O  (cytosol)
   MetaNetX MNXR27635

30. 4-methyl-trans-hex-2-enoyl-ACPNAD+ oxidoreductase (A-specific), EC 1.3.1.9
   4-methyl-trans-hex-2-enoyl-ACP + H+ + NADH => 4-methyl-hexanoyl-ACP + NAD+  (cytosol)
   Genes: B957_RS12345
   MetaNetX MNXR27707

31. 4-methyl-hexanoyl-ACPmalonyl-[acyl-carrier-protein] C-acyltransferase (decarboxylating), EC 2.3.1.41
   4-methyl-hexanoyl-ACP + H+ + Malonyl-[acyl-carrier protein] => 6-methyl-3-oxo-octanoyl-ACP + acyl carrier protein + CO2  (cytosol)
   Genes: B957_RS12210 and B957_RS12215
   MetaNetX MNXR47555

32. 6-methyl-3-oxo-octanoyl-ACPNADP+ oxidoreductase, EC 1.1.1.100
   6-methyl-3-oxo-octanoyl-ACP + H+ + NADPH <=> 6-methyl-3-hydroxy-octanoyl-ACP + NADP+  (cytosol)
   Genes: B957_RS13490
   MetaNetX MNXR27638

33. 6-methyl-3-hydroxy-octanoyl-ACP hydro-lyase, EC 4.2.1.59
   6-methyl-3-hydroxy-octanoyl-ACP => 6-methyl-trans-oct-2-enoyl-ACP + H2O  (cytosol)
   MetaNetX MNXR27639

34. 6-methyl-trans-oct-2-enoyl-ACPNAD+ oxidoreductase (A-specific), EC 1.3.1.9
   6-methyl-trans-oct-2-enoyl-ACP + H+ + NADH => 6-methyl-octanoyl-ACP + NAD+  (cytosol)
   Genes: B957_RS12345
   MetaNetX MNXR27708

35. 6-methyl-octanoyl-ACPmalonyl-[acyl-carrier-protein] C-acyltransferase (decarboxylating), EC 2.3.1.41
   6-methyl-octanoyl-ACP + H+ + Malonyl-[acyl-carrier protein] => 8-methyl-3-oxo-decanoyl-ACP + acyl carrier protein + CO2  (cytosol)
   Genes: B957_RS12215 and B957_RS12210
   MetaNetX MNXR47556

36. 8-methyl-3-oxo-decanoyl-ACPNADP+ oxidoreductase, EC 1.1.1.100
   8-methyl-3-oxo-decanoyl-ACP + H+ + NADPH <=> 8-methyl-3-hydroxy-decanoyl-ACP + NADP+  (cytosol)
   Genes: B957_RS13490
   MetaNetX MNXR27642

37. 8-methyl-3-hydroxy-decanoyl-ACP hydro-lyase, EC 4.2.1.59
   8-methyl-3-hydroxy-decanoyl-ACP => 8-methyl-trans-dec-2-enoyl-ACP + H2O  (cytosol)
   MetaNetX MNXR27643

38. 8-methyl-trans-dec-2-enoyl-ACPNAD+ oxidoreductase (A-specific), EC 1.3.1.9
   8-methyl-trans-dec-2-enoyl-ACP + H+ + NADH => 8-methyl-decanoyl-ACP + NAD+  (cytosol)
   Genes: B957_RS12345
   MetaNetX MNXR27709

39. 8-methyl-decanoyl-ACPmalonyl-[acyl-carrier-protein] C-acyltransferase (decarboxylating), EC 2.3.1.41
   8-methyl-decanoyl-ACP + H+ + Malonyl-[acyl-carrier protein] => 10-methyl-3-oxo-dodecanoyl-ACP + acyl carrier protein + CO2  (cytosol)
   Genes: B957_RS12210 and B957_RS12215
   MetaNetX MNXR47557

40. 10-methyl-3-oxo-dodecanoyl-ACPNADP+ oxidoreductase, EC 1.1.1.100
   10-methyl-3-oxo-dodecanoyl-ACP + H+ + NADPH <=> 10-methyl-3-hydroxy-dodecanoyl-ACP + NADP+  (cytosol)
   Genes: B957_RS13490
   MetaNetX MNXR27646

41. 10-methyl-3-hydroxy-dodecanoyl-ACP hydro-lyase, EC 4.2.1.59
   10-methyl-3-hydroxy-dodecanoyl-ACP => 10-methyl-trans-dodec-2-enoyl-ACP + H2O  (cytosol)
   MetaNetX MNXR27647

42. 10-methyl-trans-dodec-2-enoyl-ACPNAD+ oxidoreductase (A-specific), EC 1.3.1.9
   10-methyl-trans-dodec-2-enoyl-ACP + H+ + NADH => 10-methyl-dodecanoyl-ACP + NAD+  (cytosol)
   Genes: B957_RS12345
   MetaNetX MNXR27710

43. 10-methyl-dodecanoyl-ACPmalonyl-[acyl-carrier-protein] C-acyltransferase (decarboxylating), EC 2.3.1.41
   10-methyl-dodecanoyl-ACP + H+ + Malonyl-[acyl-carrier protein] => 12-methyl-3-oxo-tetra-decanoyl-ACP + acyl carrier protein + CO2  (cytosol)
   Genes: B957_RS12215 and B957_RS12210
   MetaNetX MNXR47558

44. 12-methyl-3-oxo-tetra-decanoyl-ACPNADP+ oxidoreductase, EC 1.1.1.100
   12-methyl-3-oxo-tetra-decanoyl-ACP + H+ + NADPH <=> 12-methyl-3-hydroxy-tetra-decanoyl-ACP + NADP+  (cytosol)
   Genes: B957_RS13490
   MetaNetX MNXR27650

45. 12-methyl-3-hydroxy-tetra-decanoyl-ACP hydro-lyase, EC 4.2.1.59
   12-methyl-3-hydroxy-tetra-decanoyl-ACP => 12-methyl-trans-tetra-dec-2-enoyl-ACP + H2O  (cytosol)
   MetaNetX MNXR27651

46. 12-methyl-trans-tetra-dec-2-enoyl-ACPNAD+ oxidoreductase (A-specific), EC 1.3.1.9
   12-methyl-trans-tetra-dec-2-enoyl-ACP + H+ + NADH => 12-methyl-tetra-decanoyl-ACP + NAD+  (cytosol)
   Genes: B957_RS12345
   MetaNetX MNXR27711

47. 12-methyl-tetra-decanoyl-ACPmalonyl-[acyl-carrier-protein] C-acyltransferase (decarboxylating), EC 2.3.1.41
   12-methyl-tetra-decanoyl-ACP + H+ + Malonyl-[acyl-carrier protein] => 14-methyl-3-oxo-hexa-decanoyl-ACP + acyl carrier protein + CO2  (cytosol)
   Genes: B957_RS12210 and B957_RS12215
   MetaNetX MNXR47559

48. 14-methyl-3-oxo-hexa-decanoyl-ACPNADP+ oxidoreductase, EC 1.1.1.100
   14-methyl-3-oxo-hexa-decanoyl-ACP + H+ + NADPH <=> 14-methyl-3-hydroxy-hexa-decanoyl-ACP + NADP+  (cytosol)
   Genes: B957_RS13490
   MetaNetX MNXR27654

49. 14-methyl-3-hydroxy-hexa-decanoyl-ACP hydro-lyase, EC 4.2.1.59
   14-methyl-3-hydroxy-hexa-decanoyl-ACP => 14-methyl-trans-hexa-dec-2-enoyl-ACP + H2O  (cytosol)
   MetaNetX MNXR27655

50. 14-methyl-trans-hexa-dec-2-enoyl-ACPNAD+ oxidoreductase (A-specific), EC 1.3.1.9
   14-methyl-trans-hexa-dec-2-enoyl-ACP + H+ + NADH => 14-methyl-hexa-decanoyl-ACP + NAD+  (cytosol)
   Genes: B957_RS12345
   MetaNetX MNXR27712

51. acyl-CoA dehydrogenase (octanoyl-CoA), reversed, EC 1.3.8.7, 1.3.8.8
   H+ + NADH + trans-Oct-2-enoyl-CoA => NAD+ + Octanoyl-CoA (n-C8:0CoA)  (cytosol)
   Genes: B957_RS04795 or B957_RS07685
   MetaNetX MNXR415

52. acyl-CoA dehydrogenase (decanoyl-CoA), reversed, EC 1.3.8.7, 1.3.8.8
   trans-Dec-2-enoyl-CoA + H+ + NADH => Decanoyl-CoA (n-C10:0CoA) + NAD+  (cytosol)
   Genes: B957_RS04795 or B957_RS07685
   MetaNetX MNXR417

53. acyl-CoA dehydrogenase (dodecanoyl-CoA), reversed, EC 1.3.8.7, 1.3.8.8
   trans-Dodec-2-enoyl-CoA + H+ + NADH => Dodecanoyl-CoA (n-C12:0CoA) + NAD+  (cytosol)
   Genes: B957_RS04795 or B957_RS07685
   MetaNetX MNXR419

54. acyl-CoA dehydrogenase (tetradecanoyl-CoA), reversed, EC 1.3.8.7, 1.3.8.8
   H+ + NADH + trans-Tetradec-2-enoyl-CoA => NAD+ + Tetradecanoyl-CoA (n-C14:0CoA)  (cytosol)
   Genes: B957_RS07685 or B957_RS04795
   MetaNetX MNXR421

55. acyl-CoA dehydrogenase (hexadecanoyl-CoA), irreversible, EC 1.3.8.7, 1.3.8.8
   H+ + trans-Hexadec-2-enoyl-CoA + NADH => NAD+ + Palmitoyl-CoA (n-C16:0CoA)  (cytosol)
   Genes: B957_RS04795 or B957_RS07685
   MetaNetX MNXR423

56. 10-methyl-trans-undec-2-enoyl-ACPNAD+ oxidoreductase (A-specific), EC 1.3.1.9
   10-methyl-trans-undec-2-enoyl-ACP + H+ + NADH => 10-methyl-undecanoyl-ACP + NAD+  (cytosol)
   Genes: B957_RS12345
   MetaNetX MNXR27722

57. 10-methyl-undecanoyl-ACPmalonyl-[acyl-carrier-protein] C-acyltransferase (decarboxylating), EC 2.3.1.41
   10-methyl-undecanoyl-ACP + H+ + Malonyl-[acyl-carrier protein] => 12-methyl-3-oxo-tridecanoyl-ACP + acyl carrier protein + CO2  (cytosol)
   Genes: B957_RS12215 and B957_RS12210
   MetaNetX MNXR47572

58. 12-methyl-3-oxo-tridecanoyl-ACPNADP+ oxidoreductase, EC 1.1.1.100
   12-methyl-3-oxo-tridecanoyl-ACP + H+ + NADPH <=> 12-methyl-3-hydroxy-tridecanoyl-ACP + NADP+  (cytosol)
   Genes: B957_RS13490
   MetaNetX MNXR27700

59. 12-methyl-trans-tridec-2-enoyl-ACPNAD+ oxidoreductase (A-specific), EC 1.3.1.9
   12-methyl-trans-tridec-2-enoyl-ACP + H+ + NADH => 12-methyl-tridecanoyl-ACP + NAD+  (cytosol)
   Genes: B957_RS12345
   MetaNetX MNXR27723

60. 12-methyl-tridecanoyl-ACPmalonyl-[acyl-carrier-protein] C-acyltransferase (decarboxylating), EC 2.3.1.41
   12-methyl-tridecanoyl-ACP + H+ + Malonyl-[acyl-carrier protein] => 14-methyl-3-oxo-pentadecanoyl-ACP + acyl carrier protein + CO2  (cytosol)
   Genes: B957_RS12210 and B957_RS12215
   MetaNetX MNXR47573

61. 14-methyl-3-oxo-pentadecanoyl-ACPNADP+ oxidoreductase, EC 1.1.1.100
   14-methyl-3-oxo-pentadecanoyl-ACP + H+ + NADPH <=> 14-methyl-3-hydroxy-pentadecanoyl-ACP + NADP+  (cytosol)
   Genes: B957_RS13490
   MetaNetX MNXR27704

62. 14-methyl-trans-pentadec-2-enoyl-ACPNAD+ oxidoreductase (A-specific), EC 1.3.1.9
   14-methyl-trans-pentadec-2-enoyl-ACP + H+ + NADH => 14-methyl-pentadecanoyl-ACP + NAD+  (cytosol)
   Genes: B957_RS12345
   MetaNetX MNXR27724

63. 4-methyl-trans-pent-2-enoyl-ACPNAD+ oxidoreductase (A-specific), EC 1.3.1.9
   4-methyl-trans-pent-2-enoyl-ACP + H+ + NADH => 4-methyl-pentanoyl-ACP + NAD+  (cytosol)
   Genes: B957_RS12345
   MetaNetX MNXR27719

64. 4-methyl-pentanoyl-ACPmalonyl-[acyl-carrier-protein] C-acyltransferase (decarboxylating), EC 2.3.1.41
   4-methyl-pentanoyl-ACP + H+ + Malonyl-[acyl-carrier protein] => 6-methyl-3-oxo-heptanoyl-ACP + acyl carrier protein + CO2  (cytosol)
   Genes: B957_RS12215 and B957_RS12210
   MetaNetX MNXR47569

65. 6-methyl-3-oxo-heptanoyl-ACPNADP+ oxidoreductase, EC 1.1.1.100
   6-methyl-3-oxo-heptanoyl-ACP + H+ + NADPH <=> 6-methyl-3-hydroxy-heptanoyl-ACP + NADP+  (cytosol)
   Genes: B957_RS13490
   MetaNetX MNXR27688

66. 6-methyl-trans-hept-2-enoyl-ACPNAD+ oxidoreductase (A-specific), EC 1.3.1.9
   6-methyl-trans-hept-2-enoyl-ACP + H+ + NADH => 6-methyl-heptanoyl-ACP + NAD+  (cytosol)
   Genes: B957_RS12345
   MetaNetX MNXR27720

67. 6-methyl-heptanoyl-ACPmalonyl-[acyl-carrier-protein] C-acyltransferase (decarboxylating), EC 2.3.1.41
   6-methyl-heptanoyl-ACP + H+ + Malonyl-[acyl-carrier protein] => 8-methyl-3-oxo-nonanoyl-ACP + acyl carrier protein + CO2  (cytosol)
   Genes: B957_RS12215 and B957_RS12210
   MetaNetX MNXR47570

68. 8-methyl-3-oxo-nonanoyl-ACPNADP+ oxidoreductase, EC 1.1.1.100
   8-methyl-3-oxo-nonanoyl-ACP + H+ + NADPH <=> 8-methyl-3-hydroxy-nonanoyl-ACP + NADP+  (cytosol)
   Genes: B957_RS13490
   MetaNetX MNXR27692

69. 8-methyl-trans-non-2-enoyl-ACPNAD+ oxidoreductase (A-specific), EC 1.3.1.9
   8-methyl-trans-non-2-enoyl-ACP + H+ + NADH => 8-methyl-nonanoyl-ACP + NAD+  (cytosol)
   Genes: B957_RS12345
   MetaNetX MNXR27721

70. 8-methyl-nonanoyl-ACPmalonyl-[acyl-carrier-protein] C-acyltransferase (decarboxylating), EC 2.3.1.41
   8-methyl-nonanoyl-ACP + H+ + Malonyl-[acyl-carrier protein] => 10-methyl-3-oxo-undecanoyl-ACP + acyl carrier protein + CO2  (cytosol)
   Genes: B957_RS12215 and B957_RS12210
   MetaNetX MNXR47571

71. 10-methyl-3-oxo-undecanoyl-ACPNADP+ oxidoreductase, EC 1.1.1.100
   10-methyl-3-oxo-undecanoyl-ACP + H+ + NADPH <=> 10-methyl-3-hydroxy-undecanoyl-ACP + NADP+  (cytosol)
   Genes: B957_RS13490
   MetaNetX MNXR27696

72. 2-Methylprop-2-enoyl-CoA (2-Methylbut-2-enoyl-CoA), EC 4.2.1.17
   2-methylcrotonoyl-CoA(4-) + H2O <=> (2S,3S)-3-hydroxy-2-methylbutanoyl-CoA(4-)  (cytosol)
   Genes: B957_RS07965
   MetaNetX MNXR1873

73. 3-hydroxyacyl-CoA dehydrogenase (2-Methylacetoacetyl-CoA), EC 1.1.1.35
   (2S,3S)-3-hydroxy-2-methylbutanoyl-CoA(4-) + NAD+ <=> 2-methylacetoacetyl-CoA(4-) + H+ + NADH  (cytosol)
   Genes: B957_RS07965 and (B957_RS07965 or B957_RS05100)
   MetaNetX MNXR2909

74. Fatty-Acid- Coenzyme A Ligase (Tetradecanoate), EC 6.2.1.3
   ATP + CoA + tetradecanoate (n-C14:0) => AMP + Diphosphate + Tetradecanoyl-CoA (n-C14:0CoA)  (cytosol)
   Genes: B957_RS07705 or B957_RS10285 or B957_RS07975

75. C160 Fatty Acid Activation, EC 6.2.1.3
   ATP + CoA + Hexadecanoate (n-C16:0) => AMP + Palmitoyl-CoA (n-C16:0CoA) + Diphosphate  (cytosol)
   Genes: B957_RS07705 or B957_RS07975 or B957_RS10285

76. Fatty-Acid- Coenzyme A Ligase (Hexadecenoate)
   ATP + CoA + Hexadecenoate (n-C16:1) <=> AMP + Hexadecenoyl-CoA (n-C16:1CoA) + Diphosphate  (cytosol)
   Genes: B957_RS07705 or B957_RS10285 or B957_RS07975
   MetaNetX MNXR99156

77. C180 Fatty Acid Activation, EC 6.2.1.3
   ATP + CoA + octadecanoate (n-C18:0) => AMP + Diphosphate + Stearoyl-CoA (n-C18:0CoA)  (cytosol)
   Genes: B957_RS07705 or B957_RS10285 or B957_RS07975

78. C181 Fatty Acid Activation, EC 6.2.1.3
   ATP + CoA + octadecenoate (n-C18:1) => AMP + Octadecenoyl-CoA (n-C18:1CoA) + Diphosphate  (cytosol)
   Genes: B957_RS07975 or B957_RS10285 or B957_RS07705

79. fatty-acid--CoA ligase (ANTEISO15), EC 6.2.1.3
   ATP + CoA + Fatty acid (Anteiso-C15:0) <=> fa4coa,Anteiso-C15:0 CoA Anteisopentadecanoyl-CoA + AMP + Diphosphate  (cytosol)
   Genes: B957_RS07975 or B957_RS10285 or B957_RS07705
   MetaNetX MNXR27602

80. fatty-acid--CoA ligase (ANTEISO17), EC 6.2.1.3
   ATP + CoA + Fatty acid (Anteiso-C17:0) <=> fa12coa,Anteiso-C17:0 CoA Anteisoheptadecanoyl-CoA + AMP + Diphosphate  (cytosol)
   Genes: B957_RS10285 or B957_RS07975 or B957_RS07705
   MetaNetX MNXR27605

81. fatty-acid--CoA ligase (ISO14), EC 6.2.1.3
   ATP + CoA + Fatty acid (Iso-C14:0) <=> AMP + fa1coa,Iso-C14:0 CoA Isotetradecanoyl-CoA + Diphosphate  (cytosol)
   Genes: B957_RS07705 or B957_RS10285 or B957_RS07975
   MetaNetX MNXR27601

82. fatty-acid--CoA ligase (ISO15), EC 6.2.1.3
   ATP + CoA + Fatty acid (Iso-C15:0) <=> AMP + fa3coa,Iso-C15:0 CoA Isopentadecanoyl-CoA + Diphosphate  (cytosol)
   Genes: B957_RS07705 or B957_RS10285 or B957_RS07975
   MetaNetX MNXR27603

83. fatty-acid--CoA ligase (ISO16), EC 6.2.1.3
   ATP + CoA + Fatty acid (iso-C16:0) <=> AMP + fa6coa,Iso-C16:0 CoA Isohexadecanoyl-CoA + Diphosphate  (cytosol)
   Genes: B957_RS07975 or B957_RS10285 or B957_RS07705
   MetaNetX MNXR27604

84. fatty-acid--CoA ligase (ISO17), EC 6.2.1.3
   ATP + CoA + Fatty acid (Iso-C17:0) <=> AMP + fa11coa, Iso-C17:0 CoA Isoheptadecanoyl-CoA + Diphosphate  (cytosol)
   Genes: B957_RS10285 or B957_RS07975 or B957_RS07705
   MetaNetX MNXR27606

85. 3-hydroxyacyl-CoA dehydrogenase (acetoacetyl-CoA), EC 1.1.1.35
   Acetoacetyl-CoA + H+ + NADH <=> (S)-3-hydroxybutanoyl-CoA(4-) + NAD+  (cytosol)
   Genes: B957_RS07965 and (B957_RS07965 or B957_RS05100)
   MetaNetX MNXR2899

86. 3-hydroxyacyl-CoA dehydrogenase (3-oxohexanoyl-CoA), EC 1.1.1.35
   3-Oxohexanoyl-CoA + H+ + NADH <=> (S)-3-Hydroxyhexanoyl-CoA + NAD+  (cytosol)
   Genes: (B957_RS07965 or B957_RS05100) and B957_RS07965
   MetaNetX MNXR2901

87. 3-hydroxyacyl-CoA dehydrogenase (3-oxooctanoyl-CoA), EC 1.1.1.35
   3-Oxooctanoyl-CoA + H+ + NADH <=> (S)-3-Hydroxyoctanoyl-CoA + NAD+  (cytosol)
   Genes: (B957_RS05100 or B957_RS07965) and B957_RS07965
   MetaNetX MNXR2902

88. 3-hydroxyacyl-CoA dehydrogenase (3-oxodecanoyl-CoA), EC 1.1.1.35
   3-Oxodecanoyl-CoA + H+ + NADH <=> (S)-3-Hydroxydecanoyl-CoA + NAD+  (cytosol)
   Genes: B957_RS07965 and (B957_RS05100 or B957_RS07965)
   MetaNetX MNXR2903

89. 3-hydroxyacyl-CoA dehydrogenase (3-oxododecanoyl-CoA), EC 1.1.1.35
   3-Oxododecanoyl-CoA + H+ + NADH <=> (S)-3-Hydroxydodecanoyl-CoA + NAD+  (cytosol)
   Genes: (B957_RS07965 or B957_RS05100) and B957_RS07965
   MetaNetX MNXR2904

90. 3-hydroxyacyl-CoA dehydrogenase (3-oxotetradecanoyl-CoA), EC 1.1.1.35
   3-Oxotetradecanoyl-CoA + H+ + NADH <=> (S)-3-Hydroxytetradecanoyl-CoA + NAD+  (cytosol)
   Genes: B957_RS07965 and (B957_RS05100 or B957_RS07965)
   MetaNetX MNXR2905

91. 3-hydroxyacyl-CoA dehydrogenase (3-oxohexadecanoyl-CoA), EC 1.1.1.35
   3-oxopalmitoyl-CoA(4-) + H+ + NADH <=> (S)-3-Hydroxyhexadecanoyl-CoA + NAD+  (cytosol)
   Genes: B957_RS07965 and (B957_RS07965 or B957_RS05100)
   MetaNetX MNXR2906

92. 3-hydroxyadipyl-CoA dehydrogenase (NADH), EC 1.1.1.35
   (3S)-3-Hydroxyadipyl-CoA + NAD+ => H+ + NADH + 3-Oxoadipyl-CoA  (cytosol)
   Genes: (B957_RS07965 or B957_RS05100) and B957_RS07965
   MetaNetX MNXR60328

93. beta-ketoacyl-ACP synthase, EC 2.3.1.41
   Acetyl-ACP + H+ + Malonyl-[acyl-carrier protein] => acyl carrier protein + Acetoacetyl-ACP + CO2  (cytosol)
   Genes: B957_RS12210 and B957_RS12215
   MetaNetX MNXR83172

94. 3-oxoacyl-[acyl-carrier-protein] reductase (n-C4:0), EC 1.1.1.100
   Acetoacetyl-ACP + H+ + NADPH <=> (3R)-3-Hydroxyacyl-[acyl-carrier protein] + NADP+  (cytosol)
   Genes: B957_RS13490
   MetaNetX MNXR74285

95. 3-hydroxyacyl-[acyl-carrier-protein] dehydratase (n-C4:0), EC 4.2.1.59
   (3R)-3-Hydroxyacyl-[acyl-carrier protein] => But-2-enoyl-[acyl-carrier protein] + H2O  (cytosol)
   MetaNetX MNXR71008

96. enoyl-[acyl-carrier-protein] reductase (NADH) (n-C4:0), EC 1.3.1.9
   But-2-enoyl-[acyl-carrier protein] + H+ + NADH => Butyryl-ACP (n-C4:0ACP) + NAD+  (cytosol)
   Genes: B957_RS12345

97. 3-oxoacyl-[acyl-carrier-protein] synthase (n-C6:0), EC 2.3.1.41
   Butyryl-ACP (n-C4:0ACP) + H+ + Malonyl-[acyl-carrier protein] => 3-Oxohexanoyl-[acyl-carrier protein] + acyl carrier protein + CO2  (cytosol)
   Genes: B957_RS12215 and B957_RS12210
   MetaNetX MNXR81385

98. 3-oxoacyl-[acyl-carrier-protein] reductase (n-C6:0), EC 1.1.1.100
   3-Oxohexanoyl-[acyl-carrier protein] + H+ + NADPH <=> (R)-3-Hydroxyhexanoyl-[acyl-carrier protein] + NADP+  (cytosol)
   Genes: B957_RS13490
   MetaNetX MNXR68190

99. 3-hydroxyacyl-[acyl-carrier-protein] dehydratase (n-C6:0), EC 4.2.1.59
   (R)-3-Hydroxyhexanoyl-[acyl-carrier protein] => H2O + trans-Hex-2-enoyl-[acyl-carrier protein]  (cytosol)
   MetaNetX MNXR68177

100. enoyl-[acyl-carrier-protein] reductase (NADH) (n-C6:0), EC 1.3.1.9
   H+ + NADH + trans-Hex-2-enoyl-[acyl-carrier protein] => Hexanoyl-ACP (n-C6:0ACP) + NAD+  (cytosol)
   Genes: B957_RS12345
   MetaNetX MNXR68780

101. 3-oxoacyl-[acyl-carrier-protein] synthase (n-C8:0), EC 2.3.1.41
   H+ + Hexanoyl-ACP (n-C6:0ACP) + Malonyl-[acyl-carrier protein] => 3-Oxooctanoyl-[acyl-carrier protein] + acyl carrier protein + CO2  (cytosol)
   Genes: B957_RS12215 and B957_RS12210
   MetaNetX MNXR81386

102. 3-oxoacyl-[acyl-carrier-protein] reductase (n-C8:0), EC 1.1.1.100
   3-Oxooctanoyl-[acyl-carrier protein] + H+ + NADPH <=> (R)-3-Hydroxyoctanoyl-[acyl-carrier protein] + NADP+  (cytosol)
   Genes: B957_RS13490
   MetaNetX MNXR68191

103. 3-hydroxyacyl-[acyl-carrier-protein] dehydratase (n-C8:0), EC 4.2.1.59
   (R)-3-Hydroxyoctanoyl-[acyl-carrier protein] => H2O + trans-Oct-2-enoyl-[acyl-carrier protein]  (cytosol)
   MetaNetX MNXR68178

104. enoyl-[acyl-carrier-protein] reductase (NADH) (n-C8:0), EC 1.3.1.9
   H+ + NADH + trans-Oct-2-enoyl-[acyl-carrier protein] => NAD+ + Octanoyl-ACP (n-C8:0ACP)  (cytosol)
   Genes: B957_RS12345
   MetaNetX MNXR68782

105. 3-oxoacyl-[acyl-carrier-protein] synthase (n-C10:0), EC 2.3.1.41
   H+ + Malonyl-[acyl-carrier protein] + Octanoyl-ACP (n-C8:0ACP) => 3-Oxodecanoyl-[acyl-carrier protein] + acyl carrier protein + CO2  (cytosol)
   Genes: B957_RS12210 and B957_RS12215
   MetaNetX MNXR81380

106. 3-oxoacyl-[acyl-carrier-protein] reductase (n-C10:0), EC 1.1.1.100
   3-Oxodecanoyl-[acyl-carrier protein] + H+ + NADPH <=> (R)-3-Hydroxydecanoyl-[acyl-carrier protein] + NADP+  (cytosol)
   Genes: B957_RS13490
   MetaNetX MNXR68183

107. 3-hydroxyacyl-[acyl-carrier-protein] dehydratase (n-C10:0), EC 4.2.1.59
   (R)-3-Hydroxydecanoyl-[acyl-carrier protein] => H2O + trans-Dec-2-enoyl-[acyl-carrier protein]  (cytosol)
   MetaNetX MNXR68167

108. enoyl-[acyl-carrier-protein] reductase (NADH) (n-C10:0), EC 1.3.1.9
   H+ + NADH + trans-Dec-2-enoyl-[acyl-carrier protein] => Decanoyl-ACP (n-C10:0ACP) + NAD+  (cytosol)
   Genes: B957_RS12345
   MetaNetX MNXR68768

109. 3-oxoacyl-[acyl-carrier-protein] synthase (n-C12:0), EC 2.3.1.41
   Decanoyl-ACP (n-C10:0ACP) + H+ + Malonyl-[acyl-carrier protein] => 3-Oxododecanoyl-[acyl-carrier protein] + acyl carrier protein + CO2  (cytosol)
   Genes: B957_RS12215 and B957_RS12210
   MetaNetX MNXR81381

110. 3-oxoacyl-[acyl-carrier-protein] reductase (n-C12:0), EC 1.1.1.100
   3-Oxododecanoyl-[acyl-carrier protein] + H+ + NADPH <=> (R)-3-Hydroxydodecanoyl-[acyl-carrier protein] + NADP+  (cytosol)
   Genes: B957_RS13490
   MetaNetX MNXR68184

111. 3-hydroxyacyl-[acyl-carrier-protein] dehydratase (n-C12:0), EC 4.2.1.59
   (R)-3-Hydroxydodecanoyl-[acyl-carrier protein] => H2O + trans-Dodec-2-enoyl-[acyl-carrier protein]  (cytosol)
   MetaNetX MNXR68168

112. enoyl-[acyl-carrier-protein] reductase (NADH) (n-C12:0), EC 1.3.1.9
   H+ + NADH + trans-Dodec-2-enoyl-[acyl-carrier protein] => Dodecanoyl-ACP (n-C12:0ACP) + NAD+  (cytosol)
   Genes: B957_RS12345
   MetaNetX MNXR68770

113. 3-oxoacyl-[acyl-carrier-protein] synthase (n-C14:0), EC 2.3.1.41
   Dodecanoyl-ACP (n-C12:0ACP) + H+ + Malonyl-[acyl-carrier protein] => 3-Oxotetradecanoyl-[acyl-carrier protein] + acyl carrier protein + CO2  (cytosol)
   Genes: B957_RS12210 and B957_RS12215
   MetaNetX MNXR81382

114. 3-oxoacyl-[acyl-carrier-protein] reductase (n-C14:0), EC 1.1.1.100
   3-Oxotetradecanoyl-[acyl-carrier protein] + H+ + NADPH <=> (R)-3-Hydroxytetradecanoyl-[acyl-carrier protein] + NADP+  (cytosol)
   Genes: B957_RS13490
   MetaNetX MNXR68185

115. 3-hydroxyacyl-[acyl-carrier-protein] dehydratase (n-C14:0), EC 4.2.1.59
   (R)-3-Hydroxytetradecanoyl-[acyl-carrier protein] => H2O + trans-Tetradec-2-enoyl-[acyl-carrier protein]  (cytosol)
   MetaNetX MNXR68170

116. enoyl-[acyl-carrier-protein] reductase (NADH) (n-C14:0), EC 1.3.1.9
   H+ + NADH + trans-Tetradec-2-enoyl-[acyl-carrier protein] => Myristoyl-ACP (n-C14:0ACP) + NAD+  (cytosol)
   Genes: B957_RS12345
   MetaNetX MNXR68773

117. 3-oxoacyl-[acyl-carrier-protein] synthase (n-C16:0), EC 2.3.1.41
   H+ + Malonyl-[acyl-carrier protein] + Myristoyl-ACP (n-C14:0ACP) => 3-Oxohexadecanoyl-[acyl-carrier protein] + acyl carrier protein + CO2  (cytosol)
   Genes: B957_RS12210 and B957_RS12215
   MetaNetX MNXR81383

118. 3-oxoacyl-[acyl-carrier-protein] reductase (n-C16:0), EC 1.1.1.100
   3-Oxohexadecanoyl-[acyl-carrier protein] + H+ + NADPH <=> R-3-hydroxypalmitoyl-[acyl-carrier protein] + NADP+  (cytosol)
   Genes: B957_RS13490
   MetaNetX MNXR68186

119. 3-hydroxyacyl-[acyl-carrier-protein] dehydratase (n-C16:0), EC 4.2.1.59
   R-3-hydroxypalmitoyl-[acyl-carrier protein] => H2O + trans-Hexadec-2-enoyl-[acyl-carrier protein]  (cytosol)
   MetaNetX MNXR68172

120. enoyl-[acyl-carrier-protein] reductase (NADH) (n-C16:0), EC 1.3.1.9
   H+ + NADH + trans-Hexadec-2-enoyl-[acyl-carrier protein] => NAD+ + Palmitoyl-ACP (n-C16:0ACP)  (cytosol)
   Genes: B957_RS12345
   MetaNetX MNXR74372

121. 3-oxoacyl-[acyl-carrier-protein] synthase (n-C18:0), EC 2.3.1.41
   H+ + Malonyl-[acyl-carrier protein] + Palmitoyl-ACP (n-C16:0ACP) => 3-Oxooctadecanoyl-[acyl-carrier protein] + acyl carrier protein + CO2  (cytosol)
   Genes: B957_RS12210 and B957_RS12215
   MetaNetX MNXR79893

122. 3-oxoacyl-[acyl-carrier-protein] reductase (n-C18:0), EC 1.1.1.100
   3-Oxooctadecanoyl-[acyl-carrier protein] + H+ + NADPH <=> (R)-3-Hydroxyoctadecanoyl-[acyl-carrier protein] + NADP+  (cytosol)
   Genes: B957_RS13490
   MetaNetX MNXR27735

123. 3-hydroxyacyl-[acyl-carrier-protein] dehydratase (n-C18:0), EC 4.2.1.59
   (R)-3-Hydroxyoctadecanoyl-[acyl-carrier protein] => H2O + trans-octadec-2-enoyl-[acyl-carrier protein]  (cytosol)
   MetaNetX MNXR27736

124. enoyl-[acyl-carrier-protein] reductase (NADH) (n-C18:0), EC 1.3.1.9
   H+ + NADH + trans-octadec-2-enoyl-[acyl-carrier protein] => NAD+ + Octadecanoyl-ACP (n-C18:0ACP)  (cytosol)
   Genes: B957_RS12345
   MetaNetX MNXR27738

Subsystem: Fatty acid synthesis